Valine, leucine, and isoleucine metabolism in Mycobacterium abscessus 3A 0930 R
Subsystem of AGORA2 Mycobacterium abscessus 3A 0930 R, a genome-scale metabolic model of Mycobacterium abscessus 3A 0930 R, version 2.01. It holds 42 reactions and 78 genes.
Reactions are grouped by the subsystem they have in other AGORA2 strains.

- 2-methylbutanoyl-CoA(4-) + dihydrolipoamide <-> S-(2-Methylbutanoyl)-dihydrolipoamide + CoA in the cytoplasm. (S)-2-methylbutanoyl-CoA:enzyme N6-(dihydrolipoyl)lysine S-(2-methylbutanoyl)transferase (EC 2.3.1.168), encoded by HJ98_RS00920 or HJ98_RS15980 or HJ98_RS21200. MetaNetX MNXR80058.
- dihydrolipoamide + Isovaleryl-CoA <-> S-(2-Methylbutanoyl)-dihydrolipoamide + CoA in the cytoplasm. 3-methylbutanoyl-CoA:enzyme N6-(dihydrolipoyl)lysine (EC 2.3.1.168), encoded by HJ98_RS00920 or HJ98_RS15980 or HJ98_RS21200. MetaNetX MNXR80105.
- 2-Methyl-1-hydroxybutyl-TPP + lipoamide <-> S-(2-Methylbutanoyl)-dihydrolipoamide + Thiamine diphosphate in the cytoplasm. LPAMMBT2 (EC 1.2.4.4), encoded by HJ98_RS21195 and HJ98_RS21190. MetaNetX MNXR80309.
- 3-methyl-2-oxobutanoate + H+ + Thiamine diphosphate -> 2-Methyl-1-hydroxypropyl-TPP + CO2 in the cytoplasm. Branched-chain alpha-keto acid dehydrogenase, E1 component, beta subunit (EC 1.2.4.4), encoded by HJ98_RS21190 and HJ98_RS21195. MetaNetX MNXR75110.
- 2-Methyl-1-hydroxypropyl-TPP + lipoamide <-> S-(2-Methylpropanoyl)-dihydrolipoamide + Thiamine diphosphate in the cytoplasm. LPAMMPT (EC 1.2.4.4), encoded by HJ98_RS21195 and HJ98_RS21190. MetaNetX MNXR80306.
- dihydrolipoamide + isobutyryl-CoA(4-) <-> S-(2-Methylpropanoyl)-dihydrolipoamide + CoA in the cytoplasm. 2-methylpropanoyl-coa[c]:enzyme N6-(dihydrolipoyl)lysine (EC 2.3.1.168), encoded by HJ98_RS00920 or HJ98_RS15980 or HJ98_RS21200. MetaNetX MNXR79575.
- 3-methyl-2-oxopentanoate + H+ + Thiamine diphosphate -> 2-Methyl-1-hydroxybutyl-TPP + CO2 in the cytoplasm. 3 methyl 2 oxopentanoate decarboxylase (EC 1.2.4.4), encoded by HJ98_RS21190 and HJ98_RS21195. MetaNetX MNXR80308.
- 4-methyl-2-oxopentanoate + H+ + Thiamine diphosphate -> 3-Methyl-1-hydroxybutyl-TPP + CO2 in the cytoplasm. 4-methyl-2-oxopentanoate decarboxylase (EC 1.2.4.4), encoded by HJ98_RS21195 and HJ98_RS21190. MetaNetX MNXR75112.
- 3-Methyl-1-hydroxybutyl-TPP + lipoamide <-> S-(3-Methylbutanoyl)-dihydrolipoamide + Thiamine diphosphate in the cytoplasm. LPAMMBT (EC 1.2.4.4), encoded by HJ98_RS21190 and HJ98_RS21195. MetaNetX MNXR80307.
- 2-Oxobutanoate + Hydroxy ethyl Thiamin diphosphate <-> (S)-2-Aceto-2-hydroxybutanoate + Thiamine diphosphate in the cytoplasm. (S)-2-Aceto-2-hydroxybutanoate pyruvate-lyase (carboxylating) (EC 2.2.1.6), encoded by 1001720.3.3455_7.peg or 1001720.3.3456_6.peg. MetaNetX MNXR79679.
- (S)-2-Aceto-2-hydroxybutanoate <-> (R)-3-Hydroxy-3-methyl-2-oxopentanoate in the cytoplasm. (S)-2-Aceto-2-hydroxybutanoate isomerase (EC 1.1.1.86, 5.4.99.3), encoded by HJ98_RS08980. MetaNetX MNXR76597.
- (R)-2,3-Dihydroxy-3-methylpentanoate + NADP+ <-> (R)-3-Hydroxy-3-methyl-2-oxopentanoate + H+ + NADPH in the cytoplasm. (R)-2,3-Dihydroxy-3-methylpentanoate:NADP+ oxidoreductase (EC 1.1.1.86), encoded by HJ98_RS08980. MetaNetX MNXR83171.
- (S)-2-Aceto-2-hydroxybutanoate + H+ + NADPH <-> (R)-2,3-Dihydroxy-3-methylpentanoate + NADP+ in the cytoplasm. ketol-acid reductoisomerase (2-Acetolactate) (EC 1.1.1.86), encoded by 1001720.3.3454.peg.
- (R)-2,3-Dihydroxy-3-methylpentanoate -> 3-methyl-2-oxopentanoate + H2O in the cytoplasm. Dihydroxy-acid dehydratase (2,3-dihydroxy-3-methylpentanoate) (EC 4.2.1.9), encoded by 1001720.3.4762.peg or 1001720.3.4859.peg. MetaNetX MNXR79704.
- 2-Oxoglutarate + L-isoleucine <-> 3-methyl-2-oxopentanoate + L-glutamate in the cytoplasm. Isoleucine Transaminase (EC 2.6.1.42), encoded by 1001720.3.1993_18.peg. Rhea 24804; KEGG R02199; MetaNetX MNXR96228.
- 2-Oxoglutarate + L-leucine <-> 4-methyl-2-oxopentanoate + L-glutamate in the cytoplasm. Leucine Transaminase (EC 2.6.1.42, 2.6.1.6, 2.6.1.67), encoded by 1001720.3.1993_18.peg. Rhea 18324; KEGG R01090; MetaNetX MNXR96229.
- 2-Oxoglutarate + L-valine <-> 3-methyl-2-oxobutanoate + L-glutamate in the cytoplasm. Valine Transaminase (EC 2.6.1.42, 2.6.1.6), encoded by 1001720.3.1993_18.peg. KEGG R01214; MetaNetX MNXR96230.
- 3-Carboxy-3-hydroxy-4-methylpentanoate + CoA + H+ <-> 3-methyl-2-oxobutanoate + Acetyl-CoA + H2O in the cytoplasm. 3-methyl-2-oxobutanoate synthase (EC 2.3.3.13, 4.1.3.12), encoded by 1001720.3.271.peg. MetaNetX MNXR3135.
- H+ + Pyruvate + Thiamine diphosphate -> CO2 + Hydroxy ethyl Thiamin diphosphate in the cytoplasm. pyruvatethiamin diphosphate acetaldehydetransferase (EC 2.2.1.6), encoded by (HJ98_RS08975 and HJ98_RS08970) or HJ98_RS16285 or (HJ98_RS00915 and HJ98_RS00910). MetaNetX MNXR73600.
- (S)-2-Acetolactate + Thiamine diphosphate <-> Hydroxy ethyl Thiamin diphosphate + Pyruvate in the cytoplasm. 2-Acetolactate pyruvate-lyase (carboxylating) (EC 2.2.1.6), encoded by 1001720.3.3455_7.peg or 1001720.3.3456_6.peg. MetaNetX MNXR70454.
- S-Acetyldihydrolipoamide + Thiamine diphosphate -> Hydroxy ethyl Thiamin diphosphate + lipoamide in the cytoplasm. Lipoamide synthase (EC 1.2.4.1), encoded by HJ98_RS16285 or (HJ98_RS00915 and HJ98_RS00910). MetaNetX MNXR79609.
- 2-methylbutanoyl-CoA(4-) + FAD <-> 2-methylcrotonoyl-CoA(4-) + FADH2 in the cytoplasm. (S)-2-methylbutanoyl-coa[c]:acceptor 2,3-oxidoreductase (EC 1.3.8.1, 1.3.8.7, 1.3.99.12), encoded by HJ98_RS19750 or HJ98_RS08150. MetaNetX MNXR81481.
- (S)-3-Hydroxyisobutyryl-CoA + H2O -> 3-hydroxy-2-methylpropanoate + CoA + H+ in the cytoplasm. 3-hydroxyisobutyryl-CoA hydrolase (EC 3.1.2.4), encoded by HJ98_RS19755. MetaNetX MNXR32754.
- 3-hydroxy-2-methylpropanoate + NAD+ -> 2-methyl-3-oxopropanoate + H+ + NADH in the cytoplasm. 3 hydroxyisobutyrate dehydrogenase (EC 1.1.1.31), encoded by HJ98_RS19590 or HJ98_RS19760 or HJ98_RS02960 or HJ98_RS21410 or HJ98_RS21850 or HJ98_RS21840 or HJ98_RS04890. MetaNetX MNXR2960.
- 2-methyl-3-oxopropanoate + CoA + NAD+ -> CO2 + NADH + Propanoyl-CoA in the cytoplasm. methylmalonate-semialdehyde dehydrogenase (EC 1.2.1.27), encoded by HJ98_RS03625 or HJ98_RS19745. MetaNetX MNXR3609.
- 2 2-methylbutanoyl-CoA(4-) + O2 -> 2 2-methylcrotonoyl-CoA(4-) + 2 H2O in the cytoplasm. (S)-2-methylbutanoyl-CoA:oxygen 2,3-oxidoreductase (EC 1.3.8.1), encoded by HJ98_RS10910 or HJ98_RS22660 or HJ98_RS03675 or HJ98_RS13810 or HJ98_RS07690 or HJ98_RS08155 or HJ98_RS13490 or HJ98_RS07695 or HJ98_RS22665 or HJ98_RS15340 or HJ98_RS09965 or HJ98_RS24285 or HJ98_RS07410 or HJ98_RS10370 or HJ98_RS16395 or HJ98_RS00945 or HJ98_RS00410 or HJ98_RS07495 or HJ98_RS14385 or HJ98_RS20340 or HJ98_RS22655. MetaNetX MNXR79601.
- FAD + Isovaleryl-CoA <-> 3-methylbut-2-enoyl-CoA(4-) + FADH2 in the cytoplasm. 3-Methylbutanoyl-CoA:(acceptor) 2,3-oxidoreductase (EC 1.3.8.4), encoded by HJ98_RS20325 or HJ98_RS15320 or HJ98_RS15415 or HJ98_RS02700. MetaNetX MNXR81484.
- 3-methylbut-2-enoyl-CoA(4-) + ATP + Bicarbonate <-> trans-3-methylglutaconyl-CoA(5-) + ADP + H+ + phosphate in the cytoplasm. Methylcrotonyl-CoA carboxylase (EC 6.4.1.4), encoded by HJ98_RS02695 or HJ98_RS15410 or HJ98_RS20335 or ((HJ98_RS15405 or HJ98_RS20330 or HJ98_RS02690 or HJ98_RS07435) and unknown gene). MetaNetX MNXR3438.
- Hydroxymethylglutaryl-CoA <-> trans-3-methylglutaconyl-CoA(5-) + H2O in the cytoplasm. (S)-3-Hydroxy-3-methylglutaryl-CoA hydro-lyase (EC 4.2.1.18), encoded by HJ98_RS20345. MetaNetX MNXR3519.
- 2 isobutyryl-CoA(4-) + O2 -> 2 2-Methylprop-2-enoyl-CoA + 2 H2O in the cytoplasm. acyl-CoA dehydrogenase (Isobutiryl-CoA) (EC 1.3.8.1), encoded by HJ98_RS15340 or HJ98_RS22665 or HJ98_RS07695 or HJ98_RS13490 or HJ98_RS00945 or HJ98_RS16395 or HJ98_RS07410 or HJ98_RS10370 or HJ98_RS24285 or HJ98_RS09965 or HJ98_RS20340 or HJ98_RS00410 or HJ98_RS14385 or HJ98_RS07495 or HJ98_RS22655. MetaNetX MNXR428.
- FAD + isobutyryl-CoA(4-) <-> 2-Methylprop-2-enoyl-CoA + FADH2 in the cytoplasm. 2-Methylpropanoyl-coa[c]:(acceptor) 2,3-oxidoreductase (EC 1.3.8.1, 1.3.8.7, 1.3.99.12), encoded by HJ98_RS19750 or HJ98_RS08150. MetaNetX MNXR81485.
- (R)-2,3-Dihydroxy-3-methylbutanoate -> 3-methyl-2-oxobutanoate + H2O in the cytoplasm. dihydroxy-acid dehydratase (2,3-dihydroxy-3-methylbutanoate) (EC 4.2.1.9), encoded by 1001720.3.4762.peg or 1001720.3.4859.peg. MetaNetX MNXR68691.
- D-erythro-3-Methylmalate + NAD+ -> 2-Oxobutanoate + CO2 + NADH in the cytoplasm. (2R,3S)-3-methylmalate:NAD+ oxidoreductase, encoded by 1001720.3.3433.peg.
- 3-Carboxy-2-hydroxy-4-methylpentanoate + NAD+ <-> 3-Carboxy-4-methyl-2-oxopentanoate + H+ + NADH in the cytoplasm. 3-isopropylmalate dehydrogenase (EC 1.1.1.85), encoded by 1001720.3.3433.peg. MetaNetX MNXR3132.
- 3-Carboxy-4-methyl-2-oxopentanoate + H+ -> 4-methyl-2-oxopentanoate + CO2 in the cytoplasm. 2-Oxo-4-methyl-3-carboxypentanoate decarboxylation (EC 1.1.1.85), no gene assigned. MetaNetX MNXR3962.
- 3-Carboxy-2-hydroxy-4-methylpentanoate <-> 2-Isopropylmaleate + H2O in the cytoplasm. 3-isopropylmalate dehydratase (EC 4.2.1.33), encoded by 1001720.3.3423_16.peg or 1001720.3.3424_15.peg. MetaNetX MNXR3134.
- 2-Isopropylmaleate + H2O <-> 3-Carboxy-3-hydroxy-4-methylpentanoate in the cytoplasm. 2-isopropylmalate hydratase (EC 4.2.1.33), encoded by 1001720.3.3423_16.peg or 1001720.3.3424_15.peg. MetaNetX MNXR3133.
- (R)-2,3-Dihydroxy-3-methylbutanoate + NADP+ <-> (S)-2-Acetolactate + H+ + NADPH in the cytoplasm. ketol-acid reductoisomerase (2,3-dihydroxy-3-methylbutanoate) (EC 1.1.1.86), encoded by 1001720.3.3454.peg. MetaNetX MNXR69294.
- (S)-2-Acetolactate <-> 2-Oxo-3-hydroxyisovalerate in the cytoplasm. (S)-2-Acetolactate isomerase (EC 5.4.99.3, 1.1.1.86), encoded by 1001720.3.3454.peg. MetaNetX MNXR74397.
- (R)-2,3-Dihydroxy-3-methylbutanoate + NADP+ <-> 2-Oxo-3-hydroxyisovalerate + H+ + NADPH in the cytoplasm. ketol-acid reductoisomerase (2,3-dihydroxy-3-methylbutanoate) (EC 1.1.1.86), encoded by 1001720.3.3454.peg. MetaNetX MNXR74267.
- 2-methylacetoacetyl-CoA(4-) + CoA -> Acetyl-CoA + Propanoyl-CoA in the cytoplasm. 2-Methylacetyl-CoA thiolase (EC 2.3.1.16), encoded by HJ98_RS21415 or HJ98_RS24040 or HJ98_RS08310 or HJ98_RS03185 or HJ98_RS20700 or HJ98_RS21165 or HJ98_RS18405 or HJ98_RS10890 or HJ98_RS16390 or HJ98_RS22630 or HJ98_RS19730 or HJ98_RS21475. MetaNetX MNXR342.
- CoA + 3-oxopropanoate + NAD+ -> Acetyl-CoA + CO2 + NADH in the cytoplasm. methylmalonate-semialdehyde dehydrogenase (malonic semialdehyde) (EC 1.2.1.27), encoded by HJ98_RS03625 or HJ98_RS19745. MetaNetX MNXR3607.

Genes: HJ98_RS08980, HJ98_RS00920, HJ98_RS15980, HJ98_RS21200, HJ98_RS19750, HJ98_RS08150, HJ98_RS19755, HJ98_RS21190, HJ98_RS21195, 1001720.3.271.peg, 1001720.3.3455_7.peg, 1001720.3.3456_6.peg, HJ98_RS08975, HJ98_RS08970, HJ98_RS16285, HJ98_RS00915, HJ98_RS00910, HJ98_RS10910, HJ98_RS22660, HJ98_RS03675, HJ98_RS13810, HJ98_RS07690, HJ98_RS08155, HJ98_RS13490, HJ98_RS07695, HJ98_RS22665, HJ98_RS15340, HJ98_RS09965, HJ98_RS24285, HJ98_RS07410, HJ98_RS10370, HJ98_RS16395, HJ98_RS00945, HJ98_RS00410, HJ98_RS07495, HJ98_RS14385, HJ98_RS20340, HJ98_RS22655, HJ98_RS20325, HJ98_RS15320, HJ98_RS15415, HJ98_RS02700, 1001720.3.3454.peg, 1001720.3.4762.peg, 1001720.3.4859.peg, HJ98_RS19590, HJ98_RS19760, HJ98_RS02960, HJ98_RS21410, HJ98_RS21850, HJ98_RS21840, HJ98_RS04890, 1001720.3.1993_18.peg, 1001720.3.3433.peg, 1001720.3.3423_16.peg, 1001720.3.3424_15.peg, HJ98_RS21415, HJ98_RS24040, HJ98_RS08310, HJ98_RS03185, HJ98_RS20700, HJ98_RS21165, HJ98_RS18405, HJ98_RS10890, HJ98_RS16390, HJ98_RS22630, HJ98_RS19730, HJ98_RS21475, HJ98_RS02695, HJ98_RS15410, HJ98_RS20335, HJ98_RS15405, HJ98_RS20330, HJ98_RS02690, HJ98_RS07435, HJ98_RS20345, HJ98_RS03625, HJ98_RS19745